N-glycan degradation in Cutibacterium acnes HL099PA1
Subsystem of AGORA2 Cutibacterium acnes HL099PA1, a genome-scale metabolic model of Cutibacterium acnes HL099PA1, version 2.01. It holds 5 reactions and 6 genes.

1. beta-D-mannoside mannohydrolase (BDMMH)
   beta-D-Mannoside + H2O <=> D-Mannose + ROH  (cytosol)
   Genes: WP_002520480.1 or HMPREF9343_RS04990

2. D-Glucoside glucohydrolase (DGGH), EC 3.2.1.20, 3.2.1.22
   D-Glucoside + H2O <=> D-glucose + ROH  (cytosol)
   Genes: HMPREF9343_RS04990 or WP_002520480.1

3. beta-L-galactose-1-phosphate phosphohydrolase (BGALPPH)
   D-galactopyranose 1-phosphate + H2O <=> L-Galactose + phosphate  (cytosol)
   Genes: WP_032496928.1

4. D-Fuconate hydro-lyase (DFHL)
   D-Fuconate <=> 2-Dehydro-3-deoxy-D-fuconate + H2O  (cytosol)
   Genes: WP_002519765.1

5. D-Galactosyl-N-acetyl-D-galactosaminyl-(N-acetylneuraminyl)-D- galactosyl-D-glucosylceramide galactohydrolase (GAGDGGCGH)
   ganglioside GM1 + H2O <=> N-Acetyl-D-galactosaminyl-1,4-beta-N-acetylneuraminyl-2,3-alpha-D- galactosyl-1,4-beta-D-glucosylceramide + D-Galactose  (cytosol)
   Genes: HMPREF9343_RS06455 or WP_002516535.1

Genes: WP_002520480.1, HMPREF9343_RS04990, WP_032496928.1, WP_002519765.1, HMPREF9343_RS06455, WP_002516535.1